Lysine biosynthesis in an organism or community that the file does not name
Subsystem of SRR9219960.asm1 (Gibbons-Lab/2021_microbiome_course_data), a genome-scale metabolic model of an organism or community that the file does not name. It holds 3 reactions and 4 genes.
The model file names no subsystems; reactions are grouped by the subsystem or pathway that their identifiers have in BiGG, VMH, KEGG or MetaCyc, so a group may be only a fragment of its pathway.

reaction | equation | compartment | EC | gene rule | PMID
DAPDA: N-acetyl-L,L-diaminopimelate deacetylase | H2O + N6-Acetyl-LL-2,6-diaminoheptanedioate <=> LL-2,6-Diaminoheptanedioate + Acetate | cytosol | 3.5.1.47 | k141_112_14 or k141_70_3 | -
DHDPRx_r: Dihydrodipicolinate reductase (NADH) reversible | 2,3-Dihydrodipicolinate + H+ + Nicotinamide adenine dinucleotide - reduced => Nicotinamide adenine dinucleotide + 2,3,4,5-Tetrahydrodipicolinate | cytosol | 1.3.1.26 | k141_112_10 | -
THPAT: L-2,3,4,5-tetrahydrodipicolinate N2-acetyltransferase | Acetyl-CoA + H2O + 2,3,4,5-Tetrahydrodipicolinate <=> Coenzyme A + N-Acetyl-L-2-amino-6-oxopimelate | cytosol | 2.3.1.-, 2.3.1.89 | k141_112_11 | -

Genes: k141_112_14, k141_70_3, k141_112_10, k141_112_11